A KEGG organism pathway
Organism: Bremerella volcania (Prokaryotes > Bacteria > Planctomycetota > Bremerella) (part 1 of 2)
Derived from the reference map by orthology, which does not show that the pathway is active here.

Reaction sequence 1
(1) Pyruvate <=> (S)-2-Acetolactate. (S)-2-Acetolactate + CO2 <=> 2 Pyruvate (R00226, EC 2.2.1.6). Catalysed by acetolactate synthase I/II/III large subunit: ilvB (Pan97_42740); acetolactate synthase I/III small subunit: ilvH (Pan97_00750).
(2) (S)-2-Acetolactate <=> 3-Hydroxy-3-methyl-2-oxobutanoic acid (R05071, EC 1.1.1.86). Catalysed by ketol-acid reductoisomerase: ilvC (Pan97_00760).
(3) 3-Hydroxy-3-methyl-2-oxobutanoic acid <=> (R)-2,3-Dihydroxy-3-methylbutanoate. (R)-2,3-Dihydroxy-3-methylbutanoate + NADP+ <=> 3-Hydroxy-3-methyl-2-oxobutanoic acid + NADPH + H+ (R04440, EC 1.1.1.86). Catalysed by ketol-acid reductoisomerase: ilvC.
Alternative to steps 2-3: (S)-2-Acetolactate => (R)-2,3-Dihydroxy-3-methylbutanoate. (R)-2,3-Dihydroxy-3-methylbutanoate + NADP+ <=> (S)-2-Acetolactate + NADPH + H+ (R04439, EC 1.1.1.86). Catalysed by ketol-acid reductoisomerase: ilvC.
(4) (R)-2,3-Dihydroxy-3-methylbutanoate <=> 3-Methyl-2-oxobutanoic acid. (R)-2,3-Dihydroxy-3-methylbutanoate <=> 3-Methyl-2-oxobutanoic acid + H2O (R04441, EC 4.2.1.9). Catalysed by dihydroxy-acid dehydratase: ilvD_1 (Pan97_07850), ilvD_2 (Pan97_15010).
(5) 3-Methyl-2-oxobutanoic acid <=> L-Valine. L-Valine + 2-Oxoglutarate <=> 3-Methyl-2-oxobutanoic acid + L-Glutamate (R01214, EC 2.6.1.42). Catalysed by branched-chain amino acid aminotransferase: dat (Pan97_37590), ilvE (Pan97_47610).
(6) New starting compound: 2-Oxobutanoate <=> (S)-2-Aceto-2-hydroxybutanoate. Pyruvate + 2-Oxobutanoate <=> (S)-2-Aceto-2-hydroxybutanoate + CO2 (R08648, EC 2.2.1.6). Catalysed by acetolactate synthase I/II/III large subunit: ilvB; acetolactate synthase I/III small subunit: ilvH.
(7) (S)-2-Aceto-2-hydroxybutanoate <=> (R)-3-Hydroxy-3-methyl-2-oxopentanoate (R05069, EC 1.1.1.86). Catalysed by ketol-acid reductoisomerase: ilvC.
(8) (R)-3-Hydroxy-3-methyl-2-oxopentanoate <=> (R)-2,3-Dihydroxy-3-methylpentanoate. (R)-2,3-Dihydroxy-3-methylpentanoate + NADP+ <=> (R)-3-Hydroxy-3-methyl-2-oxopentanoate + NADPH + H+ (R05068, EC 1.1.1.86). Catalysed by ketol-acid reductoisomerase: ilvC.
(9) (R)-2,3-Dihydroxy-3-methylpentanoate <=> (S)-3-Methyl-2-oxopentanoic acid. (R)-2,3-Dihydroxy-3-methylpentanoate <=> (S)-3-Methyl-2-oxopentanoic acid + H2O (R05070, EC 4.2.1.9). Catalysed by dihydroxy-acid dehydratase: ilvD_1, ilvD_2.
(10) (S)-3-Methyl-2-oxopentanoic acid <=> L-Isoleucine. L-Isoleucine + 2-Oxoglutarate <=> (S)-3-Methyl-2-oxopentanoic acid + L-Glutamate (R02199, EC 2.6.1.42). Catalysed by branched-chain amino acid aminotransferase: dat, ilvE.

Reaction sequence 2
(1) 5-Phospho-alpha-D-ribose 1-diphosphate <=> 1-(5-Phospho-D-ribosyl)-ATP. 1-(5-Phospho-D-ribosyl)-ATP + Diphosphate <=> ATP + 5-Phospho-alpha-D-ribose 1-diphosphate (R01071, EC 2.4.2.17). Catalysed by ATP phosphoribosyltransferase: hisG (Pan97_33330).
(2) 1-(5-Phospho-D-ribosyl)-ATP <=> Phosphoribosyl-AMP. 1-(5-Phospho-D-ribosyl)-ATP + H2O <=> Phosphoribosyl-AMP + Diphosphate (R04035, EC 3.6.1.31). Catalysed by phosphoribosyl-ATP pyrophosphohydrolase: hisE (Pan97_33340).
(3) Phosphoribosyl-AMP <=> 5-(5-Phospho-D-ribosylaminoformimino)-1-(5-phosphoribosyl)-imidazole-4-carboxamide. Phosphoribosyl-AMP + H2O <=> 5-(5-Phospho-D-ribosylaminoformimino)-1-(5-phosphoribosyl)-imidazole-4-carboxamide (R04037, EC 3.5.4.19). Catalysed by phosphoribosyl-AMP cyclohydrolase: Pan97_37040.
(4) 5-(5-Phospho-D-ribosylaminoformimino)-1-(5-phosphoribosyl)-imidazole-4-carboxamide <=> N-(5'-Phospho-D-1'-ribulosylformimino)-5-amino-1-(5''-phospho-D-ribosyl)-4-imidazolecarboxamide (R04640, EC 5.3.1.16). Catalysed by phosphoribosylformimino-5-aminoimidazole carboxamide ribotide isomerase: Pan97_07680, hisA (Pan97_15270).
(5) N-(5'-Phospho-D-1'-ribulosylformimino)-5-amino-1-(5''-phospho-D-ribosyl)-4-imidazolecarboxamide <=> D-erythro-1-(Imidazol-4-yl)glycerol 3-phosphate. N-(5'-Phospho-D-1'-ribulosylformimino)-5-amino-1-(5''-phospho-D-ribosyl)-4-imidazolecarboxamide + L-Glutamine <=> D-erythro-1-(Imidazol-4-yl)glycerol 3-phosphate + 1-(5'-Phosphoribosyl)-5-amino-4-imidazolecarboxamide + L-Glutamate (R04558, EC 4.3.2.10). Catalysed by imidazole glycerol-phosphate synthase subunit HisF: hisF (Pan97_03840); imidazole glycerol-phosphate synthase subunit HisH: hisH1 (Pan97_15260).
(6) D-erythro-1-(Imidazol-4-yl)glycerol 3-phosphate <=> 3-(Imidazol-4-yl)-2-oxopropyl phosphate. D-erythro-1-(Imidazol-4-yl)glycerol 3-phosphate <=> 3-(Imidazol-4-yl)-2-oxopropyl phosphate + H2O (R03457, EC 4.2.1.19). Catalysed by imidazoleglycerol-phosphate dehydratase: hisB (Pan97_13760).
(7) 3-(Imidazol-4-yl)-2-oxopropyl phosphate <=> L-Histidinol phosphate. L-Histidinol phosphate + 2-Oxoglutarate <=> 3-(Imidazol-4-yl)-2-oxopropyl phosphate + L-Glutamate (R03243, EC 2.6.1.9). Catalysed by histidinol-phosphate aminotransferase: hisC (Pan97_13770).
(8) L-Histidinol phosphate <=> L-Histidinol. L-Histidinol phosphate + H2O <=> L-Histidinol + Orthophosphate (R03013, EC 3.1.3.15). Catalysed by histidinol-phosphatase: hisN (Pan97_10370).
(9) L-Histidinol <=> L-Histidinal. L-Histidinol + NAD+ <=> L-Histidinal + NADH + H+ (R03012, EC 1.1.1.23). Catalysed by histidinol dehydrogenase: hisD (Pan97_13780).
(10) L-Histidinal <=> L-Histidine. L-Histidinal + H2O + NAD+ <=> L-Histidine + NADH + H+ (R01163, EC 1.1.1.23). Catalysed by histidinol dehydrogenase: hisD.

Reaction sequence 3
(1) L-Aspartate <=> 4-Phospho-L-aspartate. ATP + L-Aspartate <=> ADP + 4-Phospho-L-aspartate (R00480, EC 2.7.2.4). Catalysed by aspartate kinase: lysC (Pan97_30520).
(2) 4-Phospho-L-aspartate <=> L-Aspartate 4-semialdehyde. L-Aspartate 4-semialdehyde + Orthophosphate + NADP+ <=> 4-Phospho-L-aspartate + NADPH + H+ (R02291, EC 1.2.1.11). Catalysed by aspartate-semialdehyde dehydrogenase: asd2 (Pan97_17260).
(3) L-Aspartate 4-semialdehyde <=> (2S,4S)-4-Hydroxy-2,3,4,5-tetrahydrodipicolinate. L-Aspartate 4-semialdehyde + Pyruvate <=> (2S,4S)-4-Hydroxy-2,3,4,5-tetrahydrodipicolinate + H2O (R10147, EC 4.3.3.7). Catalysed by 4-hydroxy-tetrahydrodipicolinate synthase: dapA_2 (Pan97_26070).
(4) (2S,4S)-4-Hydroxy-2,3,4,5-tetrahydrodipicolinate <=> 2,3,4,5-Tetrahydrodipicolinate. 2,3,4,5-Tetrahydrodipicolinate + NAD+ + H2O <=> (2S,4S)-4-Hydroxy-2,3,4,5-tetrahydrodipicolinate + NADH + H+ (R04198, EC 1.17.1.8). Catalysed by 4-hydroxy-tetrahydrodipicolinate reductase: dapB (Pan97_10300). Alternatively: 2,3,4,5-Tetrahydrodipicolinate + NADP+ + H2O <=> (2S,4S)-4-Hydroxy-2,3,4,5-tetrahydrodipicolinate + NADPH + H+ (R04199, EC 1.17.1.8). Catalysed by 4-hydroxy-tetrahydrodipicolinate reductase: dapB.
(5) 2,3,4,5-Tetrahydrodipicolinate <=> LL-2,6-Diaminoheptanedioate. LL-2,6-Diaminoheptanedioate + 2-Oxoglutarate <=> 2,3,4,5-Tetrahydrodipicolinate + L-Glutamate + H2O (R07613, EC 2.6.1.83). Catalysed by LL-diaminopimelate aminotransferase: dapL (Pan97_48660).
(6) LL-2,6-Diaminoheptanedioate <=> meso-2,6-Diaminoheptanedioate (R02735, EC 5.1.1.7). Catalysed by diaminopimelate epimerase: dapF (Pan97_19250).
(7) meso-2,6-Diaminoheptanedioate <=> L-Lysine. meso-2,6-Diaminoheptanedioate <=> L-Lysine + CO2 (R00451, EC 4.1.1.20). Catalysed by diaminopimelate decarboxylase: lysA (Pan97_53120).

Reaction sequence 4
(1) Phosphoenolpyruvate + D-Erythrose 4-phosphate <=> 2-Dehydro-3-deoxy-D-arabino-heptonate 7-phosphate. Phosphoenolpyruvate + D-Erythrose 4-phosphate + H2O <=> 2-Dehydro-3-deoxy-D-arabino-heptonate 7-phosphate + Orthophosphate (R01826, EC 2.5.1.54). Catalysed by 3-deoxy-7-phosphoheptulonate synthase: aroF_2 (Pan97_37720); 3-deoxy-7-phosphoheptulonate synthase: aroF_1 (Pan97_13840).
(2) 2-Dehydro-3-deoxy-D-arabino-heptonate 7-phosphate <=> 3-Dehydroquinate. 2-Dehydro-3-deoxy-D-arabino-heptonate 7-phosphate <=> 3-Dehydroquinate + Orthophosphate (R03083, EC 4.2.3.4). Catalysed by 3-dehydroquinate synthase: aroB (Pan97_26670).
(3) 3-Dehydroquinate <=> 3-Dehydroshikimate. 3-Dehydroquinate <=> 3-Dehydroshikimate + H2O (R03084, EC 4.2.1.10). Catalysed by 3-dehydroquinate dehydratase / shikimate dehydrogenase: aroE_2 (Pan97_15210).
(4) 3-Dehydroshikimate <=> Shikimate. Shikimate + NADP+ <=> 3-Dehydroshikimate + NADPH + H+ (R02413, EC 1.1.1.25). Catalysed by 3-dehydroquinate dehydratase / shikimate dehydrogenase: aroE_2.
(5) Shikimate <=> Shikimate 3-phosphate. ATP + Shikimate <=> ADP + Shikimate 3-phosphate (R02412, EC 2.7.1.71). Catalysed by shikimate kinase: aroL (Pan97_15220), aroK (Pan97_29670).
(6) Shikimate 3-phosphate <=> 5-O-(1-Carboxyvinyl)-3-phosphoshikimate. Phosphoenolpyruvate + Shikimate 3-phosphate <=> Orthophosphate + 5-O-(1-Carboxyvinyl)-3-phosphoshikimate (R03460, EC 2.5.1.19). Catalysed by 3-phosphoshikimate 1-carboxyvinyltransferase: aroA (Pan97_31460).
(7) 5-O-(1-Carboxyvinyl)-3-phosphoshikimate <=> Chorismate. 5-O-(1-Carboxyvinyl)-3-phosphoshikimate <=> Chorismate + Orthophosphate (R01714, EC 4.2.3.5). Catalysed by chorismate synthase: aroC (Pan97_10610).

Reaction sequence 5
(1) Chorismate <=> Anthranilate. Chorismate + Ammonia <=> Anthranilate + Pyruvate + H2O (R00985, EC 4.1.3.27). Catalysed by anthranilate synthase component I: trpE (Pan97_18410); anthranilate synthase component II: pabA_1 (Pan97_26030). Alternatively: Chorismate + L-Glutamine <=> Anthranilate + Pyruvate + L-Glutamate (R00986, EC 4.1.3.27). Catalysed by anthranilate synthase component I: trpE; anthranilate synthase component II: pabA_1.
(2) Anthranilate <=> N-(5-Phospho-D-ribosyl)anthranilate. N-(5-Phospho-D-ribosyl)anthranilate + Diphosphate <=> Anthranilate + 5-Phospho-alpha-D-ribose 1-diphosphate (R01073, EC 2.4.2.18). Catalysed by anthranilate phosphoribosyltransferase: trpD (Pan97_09070).
(3) N-(5-Phospho-D-ribosyl)anthranilate <=> 1-(2-Carboxyphenylamino)-1-deoxy-D-ribulose 5-phosphate (R03509, EC 5.3.1.24). Catalysed by phosphoribosylanthranilate isomerase: trpF (Pan97_43140).
(4) 1-(2-Carboxyphenylamino)-1-deoxy-D-ribulose 5-phosphate <=> Indoleglycerol phosphate. 1-(2-Carboxyphenylamino)-1-deoxy-D-ribulose 5-phosphate <=> Indoleglycerol phosphate + CO2 + H2O (R03508, EC 4.1.1.48). Catalysed by indole-3-glycerol phosphate synthase: trpC (Pan97_01220).
(5) Indoleglycerol phosphate <=> L-Tryptophan. L-Serine + Indoleglycerol phosphate <=> L-Tryptophan + D-Glyceraldehyde 3-phosphate + H2O (R02722, EC 4.2.1.20). Catalysed by tryptophan synthase alpha chain: trpA (Pan97_18230); tryptophan synthase beta chain: trpB (Pan97_18240).

Reaction sequence 6
(1) 3-Methyl-2-oxobutanoic acid + Acetyl-CoA <=> alpha-Isopropylmalate. alpha-Isopropylmalate + CoA <=> Acetyl-CoA + 3-Methyl-2-oxobutanoic acid + H2O (R01213, EC 2.3.3.13). Catalysed by 2-isopropylmalate synthase: leuA_1 (Pan97_12260), leuA_2 (Pan97_30570).
(2) alpha-Isopropylmalate <=> (2R,3S)-3-Isopropylmalate. alpha-Isopropylmalate <=> 2-Isopropylmaleate + H2O (R03968, EC 4.2.1.33). Catalysed by 3-isopropylmalate/(R)-2-methylmalate dehydratase large subunit: leuC (Pan97_20550); 3-isopropylmalate/(R)-2-methylmalate dehydratase small subunit: leuD1 (Pan97_20560). Then: (2R,3S)-3-Isopropylmalate <=> 2-Isopropylmaleate + H2O (R04001, EC 4.2.1.33). Catalysed by 3-isopropylmalate/(R)-2-methylmalate dehydratase large subunit: leuC; 3-isopropylmalate/(R)-2-methylmalate dehydratase small subunit: leuD1.
(3) (2R,3S)-3-Isopropylmalate => 4-Methyl-2-oxopentanoate. (2R,3S)-3-Isopropylmalate + NAD+ <=> (2S)-2-Isopropyl-3-oxosuccinate + NADH + H+ (R04426, EC 1.1.1.85). Catalysed by 3-isopropylmalate dehydrogenase: leuB_1 (Pan97_12370), leuB_2 (Pan97_28350). Then: 4-Methyl-2-oxopentanoate + CO2 <=> (2S)-2-Isopropyl-3-oxosuccinate (R01652). Non-enzymatic.

Reaction sequence 7
(1) L-Serine <=> O-Acetyl-L-serine. L-Serine + Acetyl-CoA <=> O-Acetyl-L-serine + CoA (R00586, EC 2.3.1.30). Catalysed by serine O-acetyltransferase: cysE (Pan97_15300).
(2) O-Acetyl-L-serine + Hydrogen sulfide <=> L-Cysteine. O-Acetyl-L-serine + Hydrogen sulfide <=> L-Cysteine + Acetate (R00897, EC 2.5.1.47). Catalysed by cysteine synthase: cysK1 (Pan97_02510), cysK (Pan97_26470).

Reaction sequence 8 (genes listed for only part of it)
(1) L-Glutamate <=> L-Glutamyl-tRNA(Glu). tRNA(Glu) + L-Glutamate + ATP <=> L-Glutamyl-tRNA(Glu) + Diphosphate + AMP (R05578, EC 6.1.1.17). Catalysed by glutamyl-tRNA synthetase: gltX (Pan97_13070).
(2) L-Glutamyl-tRNA(Glu) <=> (S)-4-Amino-5-oxopentanoate. L-Glutamyl-tRNA(Glu) + NADPH + H+ <=> (S)-4-Amino-5-oxopentanoate + tRNA(Glu) + NADP+ (R04109, EC 1.2.1.70). Catalysed by glutamyl-tRNA reductase: hemA (Pan97_42180).
(3) (S)-4-Amino-5-oxopentanoate <=> 5-Aminolevulinate. 5-Aminolevulinate <=> (S)-4-Amino-5-oxopentanoate (R02272, EC 5.4.3.8). Catalysed by glutamate-1-semialdehyde 2,1-aminomutase: hemL_1 (Pan97_30820), hemL_2 (Pan97_33990).
(4) 5-Aminolevulinate <=> Porphobilinogen. 2 5-Aminolevulinate <=> Porphobilinogen + 2 H2O (R00036, EC 4.2.1.24). Catalysed by porphobilinogen synthase: hemB (Pan97_05530).
(5) Porphobilinogen <=> Hydroxymethylbilane. 4 Porphobilinogen + H2O <=> Hydroxymethylbilane + 4 Ammonia (R00084, EC 2.5.1.61). Catalysed by hydroxymethylbilane synthase: hemC (Pan97_46140).
(6) Hydroxymethylbilane <=> Uroporphyrinogen III. Hydroxymethylbilane <=> Uroporphyrinogen III + H2O (R03165, EC 4.2.1.75). Catalysed by uroporphyrinogen III methyltransferase / synthase: nasF (Pan97_18500).
(7) Uroporphyrinogen III <=> Coproporphyrinogen III. Uroporphyrinogen III <=> Coproporphyrinogen III + 4 CO2 (R03197, EC 4.1.1.37). Catalysed by uroporphyrinogen decarboxylase: hemE (Pan97_01100).
(8) Coproporphyrinogen III <=> Protoporphyrinogen IX. Reaction R03220 or R06895. No gene is listed for this step.
(9) Protoporphyrinogen IX <=> Protoporphyrin. Protoporphyrinogen IX + 3 Oxygen <=> Protoporphyrin + 3 Hydrogen peroxide (R03222, EC 1.3.3.4). Catalysed by protoporphyrinogen/coproporphyrinogen III oxidase: hemY_2 (Pan97_37000).
(10) Protoporphyrin <=> Heme. Protoporphyrin + Fe2+ <=> Heme + 2 H+ (R00310, EC 4.98.1.1). Catalysed by protoporphyrin/coproporphyrin ferrochelatase: hemH (Pan97_46480).

Reaction sequence 9 (genes listed for only part of it)
(1) GTP <=> 2,5-Diamino-6-(5-phospho-D-ribosylamino)pyrimidin-4(3H)-one. GTP + 4 H2O <=> Formate + 2,5-Diamino-6-(5-phospho-D-ribosylamino)pyrimidin-4(3H)-one + 2 Orthophosphate (R00425, EC 3.5.4.25). Catalysed by 3,4-dihydroxy 2-butanone 4-phosphate synthase / GTP cyclohydrolase II: ribBA (Pan97_37270).
(2) 2,5-Diamino-6-(5-phospho-D-ribosylamino)pyrimidin-4(3H)-one <=> 5-Amino-6-(5'-phosphoribosylamino)uracil. 2,5-Diamino-6-(5-phospho-D-ribosylamino)pyrimidin-4(3H)-one + H2O <=> 5-Amino-6-(5'-phosphoribosylamino)uracil + Ammonia (R03459, EC 3.5.4.26). Catalysed by diaminohydroxyphosphoribosylaminopyrimidine deaminase / 5-amino-6-(5-phosphoribosylamino)uracil reductase: ribD (Pan97_49570).
(3) 5-Amino-6-(5'-phosphoribosylamino)uracil <=> 5-Amino-6-(5'-phospho-D-ribitylamino)uracil. 5-Amino-6-(5'-phospho-D-ribitylamino)uracil + NADP+ <=> 5-Amino-6-(5'-phosphoribosylamino)uracil + NADPH + H+ (R03458, EC 1.1.1.193). Catalysed by diaminohydroxyphosphoribosylaminopyrimidine deaminase / 5-amino-6-(5-phosphoribosylamino)uracil reductase: ribD.
(4) 5-Amino-6-(5'-phospho-D-ribitylamino)uracil <=> 5-Amino-6-(1-D-ribitylamino)uracil. Reaction R07280. No gene is listed for this step.
(5) New starting compound: D-Ribulose 5-phosphate <=> L-3,4-Dihydroxybutan-2-one 4-phosphate. D-Ribulose 5-phosphate <=> L-3,4-Dihydroxybutan-2-one 4-phosphate + Formate (R07281, EC 4.1.99.12). Catalysed by 3,4-dihydroxy 2-butanone 4-phosphate synthase / GTP cyclohydrolase II: ribBA.
(6) 5-Amino-6-(1-D-ribitylamino)uracil + L-3,4-Dihydroxybutan-2-one 4-phosphate <=> 6,7-Dimethyl-8-(D-ribityl)lumazine. 5-Amino-6-(1-D-ribitylamino)uracil + L-3,4-Dihydroxybutan-2-one 4-phosphate <=> 6,7-Dimethyl-8-(D-ribityl)lumazine + 2 H2O + Orthophosphate (R04457, EC 2.5.1.78). Catalysed by 6,7-dimethyl-8-ribityllumazine synthase: ribH (Pan97_13490).
(7) 6,7-Dimethyl-8-(D-ribityl)lumazine <=> Riboflavin. 2 6,7-Dimethyl-8-(D-ribityl)lumazine <=> Riboflavin + 5-Amino-6-(1-D-ribitylamino)uracil (R00066, EC 2.5.1.9). Catalysed by riboflavin synthase: ribE (Pan97_19910).
(8) Riboflavin <=> FMN. ATP + Riboflavin <=> ADP + FMN (R00549, EC 2.7.1.26). Catalysed by riboflavin kinase / FMN adenylyltransferase: ribF (Pan97_18000).
(9) FMN <=> FAD. ATP + FMN <=> Diphosphate + FAD (R00161, EC 2.7.7.2). Catalysed by riboflavin kinase / FMN adenylyltransferase: ribF.

Reaction sequence 10 (genes listed for only part of it)
(1) D-Glyceraldehyde 3-phosphate + Pyruvate <=> 1-Deoxy-D-xylulose 5-phosphate. Pyruvate + D-Glyceraldehyde 3-phosphate <=> 1-Deoxy-D-xylulose 5-phosphate + CO2 (R05636, EC 2.2.1.7). Catalysed by 1-deoxy-D-xylulose-5-phosphate synthase: dxs (Pan97_19310).
(2) 1-Deoxy-D-xylulose 5-phosphate <=> 2-C-Methyl-D-erythritol 4-phosphate. 2-C-Methyl-D-erythritol 4-phosphate + NADP+ <=> 1-Deoxy-D-xylulose 5-phosphate + NADPH + H+ (R05688, EC 1.1.1.267). Catalysed by 1-deoxy-D-xylulose-5-phosphate reductoisomerase: dxr (Pan97_41790).
(3) 2-C-Methyl-D-erythritol 4-phosphate <=> 4-(Cytidine 5'-diphospho)-2-C-methyl-D-erythritol. 2-C-Methyl-D-erythritol 4-phosphate + CTP <=> 4-(Cytidine 5'-diphospho)-2-C-methyl-D-erythritol + Diphosphate (R05633, EC 2.7.7.60). Catalysed by 2-C-methyl-D-erythritol 4-phosphate cytidylyltransferase: ispD (Pan97_42290).
(4) 4-(Cytidine 5'-diphospho)-2-C-methyl-D-erythritol <=> 2-Phospho-4-(cytidine 5'-diphospho)-2-C-methyl-D-erythritol. 4-(Cytidine 5'-diphospho)-2-C-methyl-D-erythritol + ATP <=> 2-Phospho-4-(cytidine 5'-diphospho)-2-C-methyl-D-erythritol + ADP (R05634, EC 2.7.1.148). Catalysed by 4-diphosphocytidyl-2-C-methyl-D-erythritol kinase: ispE (Pan97_45880).
(5) 2-Phospho-4-(cytidine 5'-diphospho)-2-C-methyl-D-erythritol <=> 2-C-Methyl-D-erythritol 2,4-cyclodiphosphate. 2-Phospho-4-(cytidine 5'-diphospho)-2-C-methyl-D-erythritol <=> 2-C-Methyl-D-erythritol 2,4-cyclodiphosphate + CMP (R05637, EC 4.6.1.12). Catalysed by 2-C-methyl-D-erythritol 2,4-cyclodiphosphate synthase: ispF (Pan97_17850).
(6) 2-C-Methyl-D-erythritol 2,4-cyclodiphosphate <=> 1-Hydroxy-2-methyl-2-butenyl 4-diphosphate. 2-C-Methyl-D-erythritol 2,4-cyclodiphosphate + 2 Reduced ferredoxin <=> 1-Hydroxy-2-methyl-2-butenyl 4-diphosphate + H2O + 2 Oxidized ferredoxin (R08689, EC 1.17.7.1). Catalysed by (E)-4-hydroxy-3-methylbut-2-enyl-diphosphate synthase: ispG (Pan97_25630). Alternatively: 1-Hydroxy-2-methyl-2-butenyl 4-diphosphate + H2O + Oxidized flavodoxin <=> 2-C-Methyl-D-erythritol 2,4-cyclodiphosphate + Reduced flavodoxin (R10859, EC 1.17.7.3). Catalysed by (E)-4-hydroxy-3-methylbut-2-enyl-diphosphate synthase: ispG.
(7) 1-Hydroxy-2-methyl-2-butenyl 4-diphosphate <=> Isopentenyl diphosphate. 1-Hydroxy-2-methyl-2-butenyl 4-diphosphate + 2 Reduced ferredoxin + 2 H+ <=> Isopentenyl diphosphate + 2 Oxidized ferredoxin + H2O (R05884, EC 1.17.7.4). Catalysed by 4-hydroxy-3-methylbut-2-en-1-yl diphosphate reductase: ispH (Pan97_09560).
(8) Isopentenyl diphosphate <=> Dimethylallyl diphosphate. Reaction R01123. No gene is listed for this step.

Reaction sequence 11 (genes listed for only part of it)
(1) L-Glutamyl-tRNA(Glu) <=> (S)-4-Amino-5-oxopentanoate. Reaction R04109 (hemA), as in step 2 of reaction sequence 8.
(2) (S)-4-Amino-5-oxopentanoate <=> 5-Aminolevulinate. Reaction R02272 (hemL_1, hemL_2), as in step 3 of reaction sequence 8.
(3) 5-Aminolevulinate <=> Porphobilinogen. Reaction R00036 (hemB), as in step 4 of reaction sequence 8.
(4) Porphobilinogen <=> Hydroxymethylbilane. Reaction R00084 (hemC), as in step 5 of reaction sequence 8.
(5) Hydroxymethylbilane <=> Uroporphyrinogen III. Reaction R03165 (nasF), as in step 6 of reaction sequence 8.
(6) Uroporphyrinogen III <=> Precorrin 2. 2 S-Adenosyl-L-methionine + Uroporphyrinogen III <=> 2 S-Adenosyl-L-homocysteine + Precorrin 2 (R03194, EC 2.1.1.107). Catalysed by uroporphyrinogen III methyltransferase / synthase: nasF.
(7) Precorrin 2 <=> Sirohydrochlorin. Reaction R03947. No gene is listed for this step.
(8) Sirohydrochlorin <=> Siroheme. Siroheme + 2 H+ <=> Fe2+ + Sirohydrochlorin (R02864, EC 4.99.1.4). Catalysed by sirohydrochlorin ferrochelatase: cbiX (Pan97_02560).

Reaction sequence 12 (genes listed for only part of it)
(1) L-Aspartate <=> 4-Phospho-L-aspartate. Reaction R00480 (lysC), as in step 1 of reaction sequence 3.
(2) 4-Phospho-L-aspartate <=> L-Aspartate 4-semialdehyde. Reaction R02291 (asd2), as in step 2 of reaction sequence 3.
(3) L-Aspartate 4-semialdehyde <=> L-Homoserine. L-Homoserine + NAD+ <=> L-Aspartate 4-semialdehyde + NADH + H+ (R01773, EC 1.1.1.3). Catalysed by homoserine dehydrogenase: hom (Pan97_30500). Alternatively: L-Homoserine + NADP+ <=> L-Aspartate 4-semialdehyde + NADPH + H+ (R01775, EC 1.1.1.3). Catalysed by homoserine dehydrogenase: hom.
(4) L-Homoserine <=> O-Phospho-L-homoserine. Reaction R01771. No gene is listed for this step.
(5) O-Phospho-L-homoserine <=> L-Threonine. O-Phospho-L-homoserine + H2O <=> L-Threonine + Orthophosphate (R01466, EC 4.2.3.1). Catalysed by threonine synthase: thrC (Pan97_10310).

Reaction sequence 13 (genes listed for only part of it)
(1) D-Glucose 1-phosphate <=> ADP-glucose. ATP + D-Glucose 1-phosphate <=> Diphosphate + ADP-glucose (R00948, EC 2.7.7.27). Catalysed by glucose-1-phosphate adenylyltransferase: glgC_1 (Pan97_30370), glgC_2 (Pan97_48590).
(2) ADP-glucose <=> Amylose. ADP-glucose + Amylose <=> ADP + Amylose (R02421, EC 2.4.1.21). Catalysed by starch synthase: glgA_1 (Pan97_03980).
(3) Amylose <=> Starch (R02110, EC 2.4.1.18). Catalysed by 1,4-alpha-glucan branching enzyme: glgB_1 (Pan97_31560), glgB_2 (Pan97_52070).
(4) Starch <=> Maltodextrin. Starch + n H2O <=> (n+1) Maltodextrin (R11261, EC 3.2.1.68). Catalysed by isoamylase: glgX_1 (Pan97_16110), glgX_2 (Pan97_36500).
(5) Maltodextrin <=> 1-alpha-D-[(1->4)-alpha-D-Glucosyl](n-1)-alpha-D-glucopyranoside. Reaction R01824. No gene is listed for this step.
(6) 1-alpha-D-[(1->4)-alpha-D-Glucosyl](n-1)-alpha-D-glucopyranoside <=> alpha,alpha-Trehalose. 1-alpha-D-[(1->4)-alpha-D-Glucosyl](n-1)-alpha-D-glucopyranoside + H2O <=> alpha,alpha-Trehalose + Maltodextrin (R11256, EC 3.2.1.141). Catalysed by maltooligosyltrehalose trehalohydrolase: treZ (Pan97_05860).

Reaction sequence 14 (genes listed for only part of it)
(1) Ammonia <=> L-Glutamine. ATP + L-Glutamate + Ammonia <=> ADP + Orthophosphate + L-Glutamine (R00253, EC 6.3.1.2). Catalysed by glutamine synthetase: glnA_1 (Pan97_05700), glnA_2 (Pan97_23960), glnA_3 (Pan97_44650).
(2) L-Glutamine <=> Carbamoyl phosphate. 2 ATP + L-Glutamine + HCO3- + H2O <=> 2 ADP + Orthophosphate + L-Glutamate + Carbamoyl phosphate (R00575, EC 6.3.5.5). Catalysed by carbamoyl-phosphate synthase large subunit: carB (Pan97_50750); carbamoyl-phosphate synthase small subunit: carA (Pan97_43640).
(3) Carbamoyl phosphate <=> L-Citrulline. Carbamoyl phosphate + L-Ornithine <=> Orthophosphate + L-Citrulline (R01398, EC 2.1.3.3). Catalysed by ornithine carbamoyltransferase: argF (Pan97_50540).
(4) L-Citrulline <=> N-(L-Arginino)succinate. ATP + L-Citrulline + L-Aspartate <=> AMP + Diphosphate + N-(L-Arginino)succinate (R01954, EC 6.3.4.5). Catalysed by argininosuccinate synthase: argG (Pan97_11400).
(5) N-(L-Arginino)succinate <=> L-Arginine. N-(L-Arginino)succinate <=> Fumarate + L-Arginine (R01086, EC 4.3.2.1). Catalysed by argininosuccinate lyase: Pan97_50740.
(6) L-Arginine <=> CO2 + Ammonia. Reaction R13308. No gene is listed for this step.

Reaction sequence 15 (genes listed for only part of it)
(1) Acetyl-CoA + Oxaloacetate <=> Citrate. Citrate + CoA <=> Acetyl-CoA + H2O + Oxaloacetate (R00351, EC 2.3.3.1). Catalysed by citrate synthase: gltA2 (Pan97_42980).
(2) Citrate <=> cis-Aconitate. Citrate <=> cis-Aconitate + H2O (R01325, EC 4.2.1.3). Catalysed by aconitate hydratase: acn (Pan97_24010).
(3) cis-Aconitate <=> Isocitrate. Isocitrate <=> cis-Aconitate + H2O (R01900, EC 4.2.1.3). Catalysed by aconitate hydratase: acn.
(4) Isocitrate <=> Glyoxylate. Reaction R00479. No gene is listed for this step.
(5) Acetyl-CoA + Glyoxylate => (S)-Malate. Reaction R00472 or R00473 then R10612. No gene is listed for this step.
(6) (S)-Malate <=> Oxaloacetate. (S)-Malate + NAD+ <=> Oxaloacetate + NADH + H+ (R00342, EC 1.1.1.37). Catalysed by malate dehydrogenase: mdh_1 (Pan97_14160).

Reaction sequence 16 (genes listed for only part of it)
(1) L-Valine <=> 3-Methyl-2-oxobutanoic acid. Reaction R01214 (dat, ilvE), as in step 5 of reaction sequence 1.
(2) 3-Methyl-2-oxobutanoic acid <=> 2-Dehydropantoate. 5,10-Methylenetetrahydrofolate + 3-Methyl-2-oxobutanoic acid + H2O <=> Tetrahydrofolate + 2-Dehydropantoate (R01226, EC 2.1.2.11). Catalysed by 3-methyl-2-oxobutanoate hydroxymethyltransferase: panB (Pan97_48870).
(3) 2-Dehydropantoate <=> (R)-Pantoate. Reaction R02472. No gene is listed for this step.
(4) New starting compound: L-Aspartate <=> beta-Alanine. L-Aspartate <=> beta-Alanine + CO2 (R00489, EC 4.1.1.11, 4.1.1.15). Catalysed by aspartate 1-decarboxylase: panD (Pan97_51240); glutamate decarboxylase: gadB_1 (Pan97_15740), gadB_2 (Pan97_26300).
(5) (R)-Pantoate + beta-Alanine <=> Pantothenate. ATP + (R)-Pantoate + beta-Alanine <=> AMP + Diphosphate + Pantothenate (R02473, EC 6.3.2.1). Catalysed by pantoate--beta-alanine ligase: panC (Pan97_49520).

Reaction sequence 17
(1) Chorismate <=> Prephenate (R01715, EC 5.4.99.5). Catalysed by chorismate mutase: aroH (Pan97_47850); chorismate mutase / prephenate dehydratase: pheA (Pan97_35520).
(2) Prephenate <=> Phenylpyruvate. Prephenate <=> Phenylpyruvate + H2O + CO2 (R01373, EC 4.2.1.51). Catalysed by chorismate mutase / prephenate dehydratase: pheA.
(3) Phenylpyruvate <=> L-Phenylalanine. L-Phenylalanine + 2-Oxoglutarate <=> Phenylpyruvate + L-Glutamate (R00694, EC 2.6.1.1, 2.6.1.9). Catalysed by aspartate aminotransferase: Pan97_18180; aspartate aminotransferase: aspC_1 (Pan97_01420); histidinol-phosphate aminotransferase: hisC.

Reaction sequence 18
(1) Dimethylallyl diphosphate + Isopentenyl diphosphate <=> Geranyl diphosphate. Dimethylallyl diphosphate + Isopentenyl diphosphate <=> Diphosphate + Geranyl diphosphate (R01658, EC 2.5.1.1). Catalysed by geranylgeranyl diphosphate synthase, type II: Pan97_19300.
(2) Geranyl diphosphate + Isopentenyl diphosphate <=> trans,trans-Farnesyl diphosphate. Geranyl diphosphate + Isopentenyl diphosphate <=> Diphosphate + trans,trans-Farnesyl diphosphate (R02003, EC 2.5.1.10). Catalysed by geranylgeranyl diphosphate synthase, type II: Pan97_19300.
(3) trans,trans-Farnesyl diphosphate + Isopentenyl diphosphate <=> Geranylgeranyl diphosphate. trans,trans-Farnesyl diphosphate + Isopentenyl diphosphate <=> Diphosphate + Geranylgeranyl diphosphate (R02061, EC 2.5.1.29). Catalysed by geranylgeranyl diphosphate synthase, type II: Pan97_19300.

Reaction sequence 19 (genes listed for only part of it)
(1) D-Glucose 1-phosphate <=> dTDP-glucose. dTTP + D-Glucose 1-phosphate <=> Diphosphate + dTDP-glucose (R02328, EC 2.7.7.24). Catalysed by glucose-1-phosphate thymidylyltransferase: rmlA (Pan97_24390).
(2) dTDP-glucose <=> dTDP-4-oxo-6-deoxy-D-glucose. dTDP-glucose <=> dTDP-4-oxo-6-deoxy-D-glucose + H2O (R06513, EC 4.2.1.46). Catalysed by dTDP-glucose 4,6-dehydratase: rffG (Pan97_24400).
(3) dTDP-4-oxo-6-deoxy-D-glucose <=> dTDP-4-dehydro-beta-L-rhamnose. Reaction R06514. No gene is listed for this step.
(4) dTDP-4-dehydro-beta-L-rhamnose <=> dTDP-L-rhamnose. dTDP-L-rhamnose + NADP+ <=> dTDP-4-dehydro-beta-L-rhamnose + NADPH + H+ (R02777, EC 1.1.1.133). Catalysed by dTDP-4-dehydrorhamnose reductase: rmlD (Pan97_40860).

Further reactions
3-Oxo-OPC8-CoA <=> OPC6-CoA. OPC6-CoA + Acetyl-CoA <=> CoA + 3-Oxo-OPC8-CoA (R07891, EC 2.3.1.16). Catalysed by acetyl-CoA acyltransferase: fadA (Pan97_42320).
3-Oxo-OPC6-CoA <=> OPC4-CoA. OPC4-CoA + Acetyl-CoA <=> CoA + 3-Oxo-OPC6-CoA (R07895, EC 2.3.1.16). Catalysed by acetyl-CoA acyltransferase: fadA.
3-Oxo-OPC4-CoA <=> (+)-7-Isojasmonic acid CoA. (+)-7-Isojasmonic acid CoA + Acetyl-CoA <=> CoA + 3-Oxo-OPC4-CoA (R07899, EC 2.3.1.16). Catalysed by acetyl-CoA acyltransferase: fadA.
Geranylgeranyl diphosphate <=> Prephytoene diphosphate. 2 Geranylgeranyl diphosphate <=> Diphosphate + Prephytoene diphosphate (R02065, EC 2.5.1.32). Catalysed by 15-cis-phytoene synthase: crtB_1 (Pan97_09540).
Prephytoene diphosphate <=> 15-cis-Phytoene. Prephytoene diphosphate <=> Diphosphate + 15-cis-Phytoene (R04218, EC 2.5.1.32). Catalysed by 15-cis-phytoene synthase: crtB_1.
Acetyl-CoA <=> Acetoacetyl-CoA. 2 Acetyl-CoA <=> CoA + Acetoacetyl-CoA (R00238, EC 2.3.1.16). Catalysed by acetyl-CoA acyltransferase: fadA.
trans-Anhydromevalonate 5-phosphate <=> Isopentenyl phosphate. trans-Anhydromevalonate 5-phosphate <=> Isopentenyl phosphate + CO2 (R12895, EC 4.1.1.126). Catalysed by flavin prenyltransferase: Pan97_13970.
2-Phosphoglycolate <=> Glycolate. 2-Phosphoglycolate + H2O <=> Glycolate + Orthophosphate (R01334, EC 3.1.3.18). Catalysed by phosphoglycolate phosphatase: gph_2 (Pan97_18910).
Hydrogen peroxide <=> Oxygen. 2 Hydrogen peroxide <=> Oxygen + 2 H2O (R00009, EC 1.11.1.6). Catalysed by catalase: katA (Pan97_30630).
Glycine <=> L-Serine. 5,10-Methylenetetrahydrofolate + Glycine + H2O <=> Tetrahydrofolate + L-Serine (R00945, EC 2.1.2.1). Catalysed by glycine hydroxymethyltransferase: glyA (Pan97_21870).
Glycine <=> Ammonia. Glycine + Tetrahydrofolate + NAD+ <=> 5,10-Methylenetetrahydrofolate + Ammonia + CO2 + NADH + H+ (R01221, EC 1.4.1.27). Catalysed by glycine cleavage system P protein (glycine dehydrogenase) subunit 1: gcvPA (Pan97_10890); glycine cleavage system P protein (glycine dehydrogenase) subunit 2: gcvPB (Pan97_10880); dihydrolipoyl dehydrogenase: lpdA (Pan97_30430); glycine cleavage system T protein (aminomethyltransferase): gcvT (Pan97_10910); glycine cleavage system H protein: gcvH_1 (Pan97_09280), gcvH_2 (Pan97_10900).
Demethylmenaquinol <=> Menaquinol. Demethylmenaquinol + S-Adenosyl-L-methionine <=> Menaquinol + S-Adenosyl-L-homocysteine (R09736, EC 2.1.1.163). Catalysed by demethylmenaquinone methyltransferase / 2-methoxy-6-polyprenyl-1,4-benzoquinol methylase: ubiE_1 (Pan97_13980).
4-Hydroxybenzoate + all-trans-Polyprenyl diphosphate <=> 4-Hydroxy-3-polyprenylbenzoate. all-trans-Polyprenyl diphosphate + 4-Hydroxybenzoate <=> 4-Hydroxy-3-polyprenylbenzoate + Diphosphate (R05000, EC 2.5.1.39). Catalysed by 4-hydroxybenzoate polyprenyltransferase: ubiA (Pan97_13960).
4-Hydroxy-3-polyprenylbenzoate <=> 2-Polyprenylphenol. 2-Polyprenylphenol + CO2 <=> 4-Hydroxy-3-polyprenylbenzoate (R04985, EC 4.1.1.98). Catalysed by 4-hydroxy-3-polyprenylbenzoate decarboxylase: Pan97_40590; flavin prenyltransferase: Pan97_13970.
2-Methoxy-6-all-trans-polyprenyl-1,4-benzoquinol <=> 5-Methoxy-2-methyl-3-(all-trans-polyprenyl)benzene-1,4-diol. S-Adenosyl-L-methionine + 2-Methoxy-6-all-trans-polyprenyl-1,4-benzoquinol <=> S-Adenosyl-L-homocysteine + 5-Methoxy-2-methyl-3-(all-trans-polyprenyl)benzene-1,4-diol (R09737, EC 2.1.1.201). Catalysed by demethylmenaquinone methyltransferase / 2-methoxy-6-polyprenyl-1,4-benzoquinol methylase: ubiE_1.
D-Fructose 6-phosphate <=> D-Mannose 6-phosphate. D-Mannose 6-phosphate <=> D-Fructose 6-phosphate (R00772, EC 5.3.1.8). Catalysed by mannose-6-phosphate isomerase: gmuF (Pan97_18560).
D-Mannose 6-phosphate <=> D-Mannose 1-phosphate (R01818, EC 5.4.2.8). Catalysed by phosphomannomutase: glmM (Pan97_40470).
D-Mannose 1-phosphate <=> GDP-mannose. GTP + D-Mannose 1-phosphate <=> Diphosphate + GDP-mannose (R00885, EC 2.7.7.13). Catalysed by mannose-1-phosphate guanylyltransferase: manC (Pan97_11010).
Isopenicillin N <=> Penicillin N (R04147, EC 5.1.1.17). Catalysed by isopenicillin-N epimerase: cefD (Pan97_28140).
Anthraniloyl-CoA <=> 2-Methylquinolin-4-ol. Anthraniloyl-CoA + 2 Malonyl-CoA <=> 2-Methylquinolin-4-ol + 3 CO2 + 3 CoA (R12049, EC 2.3.1.-). Catalysed by acyl carrier protein: acpXL (Pan97_02200), acpP_1 (Pan97_17490), acpP_2 (Pan97_31580), acpP_3 (Pan97_33030).
Indoleglycerol phosphate <=> Indole. Indoleglycerol phosphate <=> Indole + D-Glyceraldehyde 3-phosphate (R02340, EC 4.2.1.20). Catalysed by tryptophan synthase alpha chain: trpA; tryptophan synthase beta chain: trpB.
L-Methionine <=> S-Adenosyl-L-methionine. Orthophosphate + Diphosphate + S-Adenosyl-L-methionine <=> ATP + L-Methionine + H2O (R00177, EC 2.5.1.6). Catalysed by S-adenosylmethionine synthetase: metK (Pan97_11060), Pan97_16270.
Fe-coproporphyrin III <=> Heme. Fe-coproporphyrin III + 2 Hydrogen peroxide <=> Heme + 2 CO2 + 4 H2O (R11522, EC 1.3.98.5). Catalysed by hydrogen peroxide-dependent heme synthase: Pan97_32450.
L-Arogenate <=> L-Phenylalanine. L-Arogenate <=> L-Phenylalanine + H2O + CO2 (R00691, EC 4.2.1.51). Catalysed by chorismate mutase / prephenate dehydratase: pheA.
L-Histidine => Hercynine. L-Histidine + 3 S-Adenosyl-L-methionine + H+ <=> Hercynine + 3 S-Adenosyl-L-homocysteine (R01169, EC 2.1.1.44). Catalysed by L-histidine Nalpha-methyltransferase: egtD (Pan97_41720).
trans,trans-Farnesyl diphosphate <=> di-trans,poly-cis-Undecaprenyl diphosphate. trans,trans-Farnesyl diphosphate + 8 Isopentenyl diphosphate <=> di-trans,poly-cis-Undecaprenyl diphosphate + 8 Diphosphate (R06447, EC 2.5.1.31). Catalysed by undecaprenyl diphosphate synthase: Pan97_40670.
trans,trans-Farnesyl diphosphate <=> all-trans-Octaprenyl diphosphate. trans,trans-Farnesyl diphosphate + 5 Isopentenyl diphosphate <=> all-trans-Octaprenyl diphosphate + 5 Diphosphate (R09248, EC 2.5.1.90). Catalysed by octaprenyl-diphosphate synthase: ispB (Pan97_23660).
S-Farnesyl protein <=> Protein C-terminal S-farnesyl-L-cysteine. S-Farnesyl protein + H2O <=> Protein C-terminal S-farnesyl-L-cysteine + Peptide (R09845, EC 3.4.24.84). Catalysed by STE24 endopeptidase: htpX_2 (Pan97_10780).
Acyl-carrier protein + Malonyl-CoA <=> Malonyl-[acyl-carrier protein]. Malonyl-CoA + Acyl-carrier protein <=> CoA + Malonyl-[acyl-carrier protein] (R01626, EC 2.3.1.39). Catalysed by [acyl-carrier-protein] S-malonyltransferase: fabD (Pan97_17510), fenF (Pan97_25990).
Acetyl-CoA <=> Malonyl-CoA. ATP + Acetyl-CoA + HCO3- <=> ADP + Orthophosphate + Malonyl-CoA (R00742, EC 6.4.1.2). Catalysed by acetyl-CoA carboxylase, biotin carboxylase subunit: accC (Pan97_18860); acetyl-CoA carboxylase carboxyl transferase subunit alpha: accA (Pan97_17220); acetyl-CoA carboxylase carboxyl transferase subunit beta: accD (Pan97_48460); acetyl-CoA carboxylase biotin carboxyl carrier protein: accB (Pan97_18870).
Acetate <=> Acetyl-CoA. ATP + Acetate + CoA <=> AMP + Diphosphate + Acetyl-CoA (R00235, EC 6.2.1.1). Catalysed by acetyl-CoA synthetase: acsA (Pan97_43060).

Name of this pathway: Biosynthesis of secondary metabolites - Bremerella volcania
KEGG pathway bvo01110
Class: Pathway map
